glycogen biosynthesis I (from ADP-D-Glucose) in an organism or community that the file does not name
Subsystem of metaCycRxns (SysBioChalmers/RAVEN), a genome-scale metabolic model of an organism or community that the file does not name. It holds 4 reactions.

1. alpha-D-Glucose 1-phosphate 1,6-phosphomutase (PHOSPHOGLUCMUT-RXN), EC 5.4.2.2
   Glucose-1-phosphate <-> D-glucose-6-phosphate

2. (1->4)-alpha-D-glucan:(1->4)-alpha-D-glucan 6-alpha-D-[(1->4)-alpha-D-glucano]-transferase (GLYCOGEN-BRANCH-RXN), EC 2.4.1.18
   1-4-alpha-D-Glucan -> 6-alpha-D-(1,4-alpha-D-glucano)-glucan
   Evidence: PMID 13063502

3. ATP:alpha-D-glucose-1-phosphate adenyltransferase (GLUC1PADENYLTRANS-RXN), EC 2.7.7.27
   ATP + Glucose-1-phosphate + H+ -> ADPglucose + PPi

4. ADP-glucose:1,4-alpha-D-glucan 4-alpha-D-glucosyltransferase (GLYCOGENSYN-RXN), EC 2.4.1.21
   ADPglucose <-> ADP